Pathway: Carbon metabolism - Mucilaginibacter saanensis
KEGG pathway msae01200
Organism: Mucilaginibacter saanensis (Prokaryotes > Bacteria > Bacteroidota > Mucilaginibacter)
Genes are placed on KEGG's reference pathway by orthology. The organism may not use every step.
Only part of this genome's gene assignments is listed here.
Class: Pathway map

Glycine cleavage system (module M00621, partly present):
(1) Glycine + Lipoylprotein => [Protein]-S8-aminomethyldihydrolipoyllysine + CO2. Reaction R03425.
(2) [Protein]-S8-aminomethyldihydrolipoyllysine + Tetrahydrofolate <=> Dihydrolipoylprotein + 5,10-Methylenetetrahydrofolate + Ammonia (R04125, EC 2.1.2.10). Catalysed by glycine cleavage system T protein (aminomethyltransferase): gcvT (HDF21_09395).
(3) Dihydrolipoylprotein => Lipoylprotein. Dihydrolipoylprotein + NAD+ <=> Lipoylprotein + NADH + H+ (R03815, EC 1.8.1.4). Catalysed by dihydrolipoyl dehydrogenase: lpdA (HDF21_05515).
(4) From the substrate of step 2: Glycine + Tetrahydrofolate => Ammonia + 5,10-Methylenetetrahydrofolate. Glycine + Tetrahydrofolate + NAD+ <=> 5,10-Methylenetetrahydrofolate + Ammonia + CO2 + NADH + H+ (R01221, EC 1.4.1.27). Catalysed by dihydrolipoyl dehydrogenase: lpdA; glycine cleavage system T protein (aminomethyltransferase): gcvT.

Further reactions:
- Acetyl-CoA => Malonyl-CoA. ATP + Acetyl-CoA + HCO3- <=> ADP + Orthophosphate + Malonyl-CoA (R00742, EC 6.4.1.2). Catalysed by acetyl-CoA carboxylase, biotin carboxylase subunit: accC (HDF21_07270); acetyl-CoA carboxylase carboxyl transferase subunit beta: accD (HDF21_22245).
- (R)-Methylmalonyl-CoA <=> Succinyl-CoA (R00833, EC 5.4.99.2). Catalysed by methylmalonyl-CoA mutase, N-terminal domain: HDF21_11020.
- Fumarate <=> (S)-Malate. (S)-Malate <=> Fumarate + H2O (R01082, EC 4.2.1.2). Catalysed by fumarate hydratase, class II: fumC (HDF21_09495).
- Succinate <=> Succinyl-CoA. ATP + Succinate + CoA <=> ADP + Orthophosphate + Succinyl-CoA (R00405, EC 6.2.1.5). Catalysed by succinyl-CoA synthetase alpha subunit: sucD (HDF21_14015); succinyl-CoA synthetase beta subunit: sucC (HDF21_16450).
- Acetate => Acetyl-CoA. ATP + Acetate + CoA <=> AMP + Diphosphate + Acetyl-CoA (R00235, EC 6.2.1.1). Catalysed by acetyl-CoA synthetase: acs (HDF21_11790).
- Pyruvate => Acetyl-CoA. Pyruvate + CoA + NAD+ <=> Acetyl-CoA + CO2 + NADH + H+ (R00209, EC 1.2.1.104). Catalysed by dihydrolipoyl dehydrogenase: lpdA.
- 2-Oxoglutarate => Succinyl-CoA. 2-Oxoglutarate + CoA + NAD+ <=> Succinyl-CoA + CO2 + NADH + H+ (R08549, EC 1.2.1.105). Catalysed by dihydrolipoyl dehydrogenase: lpdA.
- L-Serine => Ammonia + Pyruvate. L-Serine <=> Pyruvate + Ammonia (R00220, EC 4.3.1.19). Catalysed by threonine dehydratase: ilvA (HDF21_04475).
